Corynebacterium glutamicum ATCC 13032 (ModelSEED/ProjectNotebooks): Terpenoid backbone biosynthesis
Organism: Corynebacterium glutamicum ATCC 13032
13 reactions and 11 genes.
The model file names no subsystems; reactions are grouped by the subsystem or pathway that their identifiers have in BiGG, VMH, KEGG or MetaCyc, so a group may be only a fragment of its pathway.

1. dimethyallyl diphosphate:NADP+ oxidoreductase (rxn04996), EC 1.17.1.2
   NADPH + 1-Hydroxy-2-methyl-2-butenyl 4-diphosphate + H+ → NADP + DMAPP + H2O  (cytosol)
   Genes: peg_983

2. Dimethylallyl-diphosphate:isopentenyl-diphosphate (rxn01213), EC 2.5.1.1
   DMAPP + Isopentenyldiphosphate → PPi + Geranyldiphosphate  (cytosol)
   Genes: peg_1980

3. Geranyl-diphosphate:isopentenyl-diphosphate geranyltrans-transferase (rxn01466), EC 2.5.1.10
   Geranyldiphosphate + Isopentenyldiphosphate → PPi + Farnesyldiphosphate  (cytosol)
   Genes: peg_1980

4. trans,trans-Farnesyl-diphosphate:isopentenyl-diphosphate (rxn01486), EC 2.5.1.29
   Isopentenyldiphosphate + Farnesyldiphosphate → PPi + Geranylgeranyl diphosphate  (cytosol)
   Genes: peg_1980 or peg_504 or peg_714

5. Isopentenyl-diphosphate delta3-delta2-isomerase (rxn00830), EC 5.3.3.2
   Isopentenyldiphosphate ⇌ DMAPP  (cytosol)
   Genes: peg_2238

6. isopentenyl-diphosphate:NAD(P)+ oxidoreductase (rxn04113), EC 1.17.1.2
   NADPH + 1-Hydroxy-2-methyl-2-butenyl 4-diphosphate + H+ → NADP + Isopentenyldiphosphate + H2O  (cytosol)
   Genes: peg_983

7. di-trans,poly-cis-Decaprenyl-diphosphate:isopentenyl-diphosphate (rxn04308), EC 2.5.1.31
   7 Isopentenyldiphosphate + trans,trans,cis-Geranylgeranyl diphosphate → 7 PPi + Bactoprenyl diphosphate  (cytosol)
   Genes: peg_875 or peg_2219

8. 1-hydroxy-2-methyl-2-(E)-butenyl 4-diphosphate reductase (ipdp) (rxn08756), EC 1.17.1.2
   NADH + 1-Hydroxy-2-methyl-2-butenyl 4-diphosphate + H+ → NAD + Isopentenyldiphosphate + H2O  (cytosol)
   Genes: peg_983

9. 1-Deoxy-D-xylulose-5-phosphate isomeroreductase (rxn03958), EC 1.1.1.267
   NADP + 2-C-methyl-D-erythritol4-phosphate ⇌ NADPH + 1-deoxy-D-xylulose5-phosphate + H+  (cytosol)
   Genes: peg_1679

10. 1-hydroxy-2-methyl-2-(E)-butenyl 4-diphosphate reductase (dmpp) (rxn08352), EC 1.17.1.2
   NADH + 1-Hydroxy-2-methyl-2-butenyl 4-diphosphate + H+ → NAD + DMAPP + H2O  (cytosol)
   Genes: peg_983

11. CTP: 2-C-Methyl-D-erythritol 4-phosphate cytidylyltransferase (rxn03907), EC 2.7.7.60
   CTP + 2-C-methyl-D-erythritol4-phosphate ⇌ PPi + 4--cytidine5-diphospho-2-C-methyl-D-erythritol  (cytosol)
   Genes: peg_1424

12. ATP: 4-(Cytidine 5'-diphospho)-2-C-methyl-D-erythritol (rxn03908), EC 2.7.1.148
   ATP + 4--cytidine5-diphospho-2-C-methyl-D-erythritol ⇌ ADP + 2-phospho-4--cytidine5-diphospho-2-C-methyl-D-erythritol  (cytosol)
   Genes: peg_958

13. 2-Phospho-4-(cytidine 5'-diphospho)-2-C-methyl-D-erythritol (rxn03910), EC 4.6.1.12
   2-phospho-4--cytidine5-diphospho-2-C-methyl-D-erythritol ⇌ 2-C-methyl-D-erythritol2-4-cyclodiphosphate + CMP  (cytosol)
   Genes: peg_1423